Pyrimidine metabolism in Chlamydia trachomatis serovar A (strain A2497)
Subsystem of Path2Models BMID000000142015, a genome-scale metabolic model of Chlamydia trachomatis serovar A (strain A2497). It holds 45 reactions and 36 genes.
The model assigns no subsystems; reactions are grouped by the KEGG pathway of their KEGG reaction, so a group may be only a fragment of its pathway. Arrows are two-way because the pipeline did not curate directions.

reaction | equation | compartment | EC | gene rule | PMID
MNXR56029_i: ATP:UMP phosphotransferase | UDP + ADP <=> ATP + UMP(2-) | intracellular | 2.7.4.14, 2.7.4.22, 2.7.4.25, 2.7.4.4 | CTR_6831 or CTR_4541 or MetaCyc_GJU4_479_MONOMER or MetaCyc_GJU4_717_MONOMER | -
MNXR3875_i: Uridine 5'-monophosphate phosphohydrolase | H2O + UMP(2-) <=> uridine + phosphate | intracellular | 3.1.3.1, 3.1.3.2, 3.1.3.25, 3.1.3.31, 3.1.3.5, 3.1.4.16 | CTR_2121 | -
MNXR56043_i: GTP:uridine 5'-phosphotransferase | H(+) + uridine + GTP <=> H(+) + GDP(2-) + UMP(2-) | intracellular | 2.7.1.48 | - | -
MNXR55181_i: GTP:cytidine 5'-phosphotransferase | H(+) + cytidine + GTP <=> H(+) + GDP(2-) + CMP | intracellular | 2.7.1.-, 2.7.1.48 | - | -
MNXR3903_i: Uridine triphosphate pyrophosphohydrolase | H(+) + diphosphate(3-) + UMP(2-) <=> UTP (3-) + H2O | intracellular | 3.1.3.31, 3.1.4.1, 3.6.1.19, 3.6.1.23, 3.6.1.8, 3.6.1.9 | CTR_6091 | -
MNXR59158_i: UTP:RNA uridylyltransferase | diphosphate(3-) + A 3'-phosphopolynucleotide <=> UTP (3-) + A 3'-phosphopolynucleotide | intracellular | 2.7.7.48, 2.7.7.52, 2.7.7.6 | CTR_3091 or CTR_3101 or CTR_5101 | -
MNXR59153_i: polyribonucleotide:phosphate uridylyltransferase | UDP + A 3'-phosphopolynucleotide <=> A 3'-phosphopolynucleotide + phosphate | intracellular | 2.7.7.8 | CTR_8491 | -
MNXR59157_i: CTP:RNA cytidylyltransferase (DNA-directed) | A 3'-phosphopolynucleotide + CTP(3-) <=> diphosphate(3-) + A 3'-phosphopolynucleotide | intracellular | 2.7.7.48, 2.7.7.6 | CTR_3091 or CTR_3101 or CTR_5101 | -
MNXR59155_i: polyribonucleotide:phosphate cytidylyltransferase | CDP + A 3'-phosphopolynucleotide <=> A 3'-phosphopolynucleotide + phosphate | intracellular | 2.7.7.8 | CTR_8491 | -
MNXR14584_i: Deoxycytidine triphosphate:DNA deoxynucleotidyltransferase (DNA-directed) | diphosphate(3-) + DNA <=> dCTP(3-) + DNA | intracellular | 2.7.7.7 | CTR_0461 or CTR_0741 or CTR_1811 or CTR_2561 or CTR_3311 or CTR_4951 or CTR_5391 or CTR_5481 | -
MNXR55764_i: ATP:dCDP phosphotransferase | H(+) + ATP + dCDP <=> dCTP(3-) + ADP | intracellular | 2.7.4.6 | CTR_5031 or MetaCyc_GJU4_531_MONOMER | -
MNXR1475_i: dCTP aminohydrolase | H(+) + H2O + dCTP(3-) <=> NH4(+) + dUTP(3-) | intracellular | 3.5.4.13, 3.5.4.14 | CTR_0381 or MetaCyc_GJU4_41_MONOMER | -
MNXR1816_i: dUTP nucleotidohydrolase | H2O + dUTP(3-) <=> H(+) + diphosphate(3-) + dUMP | intracellular | 3.6.1.19, 3.6.1.23 | CTR_2871 or CTR_6091 or MetaCyc_GJU4_306_MONOMER | -
MNXR56041_i: ATP:dUMP phosphotransferase | dUDP + ADP <=> dUMP + ATP | intracellular | 2.7.4.14, 2.7.4.22, 2.7.4.25, 2.7.4.4, 2.7.4.9, 2.7.4.- | CTR_1821 | -
MNXR5095_i: 5,10-Methylenetetrahydrofolate:dUMP C-methyltransferase | (6R)-5,10-methylenetetrahydrofolate + dUMP <=> dTMP + dihydrofolate(2-) | intracellular | 2.1.1.45 | MetaCyc_GJU4_645_MONOMER | -
MNXR55303_i: ATP:dTMP phosphotransferase | dTDP + ADP <=> dTMP + ATP | intracellular | 2.7.4.12, 2.7.4.9 | CTR_1821 or MetaCyc_GJU4_197_MONOMER | -
MNXR3878_i: Thymidylate 5'-phosphohydrolase | H2O + dTMP <=> thymidine + phosphate | intracellular | 3.1.3.35, 3.1.3.5 | CTR_2121 | -
MNXR5091_i: ATP:thymidine 5'-phosphotransferase | H(+) + dTMP + ADP <=> ATP + thymidine | intracellular | 2.7.1.21 | - | -
MNXR5093_i: thymidine:phosphate deoxy-alpha-D-ribosyltransferase | thymidine + phosphate <=> thymine + 2-deoxy-alpha-D-ribose 1-phosphate(2-) | intracellular | 2.4.2.2, 2.4.2.4 | - | -
MNXR14585_i: deoxythymidine triphosphate:DNA deoxynucleotidyltransferase (DNA-directed) | diphosphate(3-) + DNA <=> dTTP(3-) + DNA | intracellular | 2.7.7.7 | CTR_0461 or CTR_0741 or CTR_1811 or CTR_2561 or CTR_3311 or CTR_4951 or CTR_5391 or CTR_5481 | -
MNXR55761_i: ATP:dTDP phosphotransferase | H(+) + dTDP + ATP <=> dTTP(3-) + ADP | intracellular | 2.7.4.6 | CTR_5031 or MetaCyc_GJU4_531_MONOMER | -
MNXR56037_i: UMP:diphosphate phospho-alpha-D-ribosyltransferase | uracil + 5-phosphoribosyl diphosphate <=> diphosphate(3-) + UMP(2-) | intracellular | 2.4.2.9 | - | -
MNXR5306_i: ATP:uridine 5'-phosphotransferase | H(+) + ADP + UMP(2-) <=> uridine + ATP | intracellular | 2.7.1.48 | - | -
MNXR4548_i: Uridine:phosphate alpha-D-ribosyltransferase | uridine + phosphate <=> uracil + alpha-D-ribose 1-phosphate(2-) | intracellular | 2.4.2.2, 2.4.2.3 | - | -
MNXR1306_i: Cytosine aminohydrolase | H(+) + H2O + cytosine <=> NH4(+) + uracil | intracellular | 3.5.4.1 | MetaCyc_GJU4_899_MONOMER | -
MNXR1476_i: CTP aminohydrolase | H(+) + H2O + CTP(3-) <=> UTP (3-) + NH4(+) | intracellular | 3.5.4.13 | CTR_0381 | -
MNXR1317_i: UTP:ammonia ligase (ADP-forming) | 2 H(+) + CTP(3-) + ADP + phosphate <=> UTP (3-) + NH4(+) + ATP | intracellular | 6.3.4.2 | CTR_1771 | -
MNXR1374_i: Cytidine aminohydrolase | H(+) + H2O + cytidine <=> NH4(+) + uridine | intracellular | 3.5.4.5 | - | -
MNXR55759_i: ATP:UDP phosphotransferase | H(+) + UDP + ATP <=> UTP (3-) + ADP | intracellular | 2.7.4.6 | CTR_5031 or MetaCyc_GJU4_531_MONOMER | -
MNXR32700_i: UTP:L-glutamine amido-ligase (ADP-forming) | 2 H(+) + CTP(3-) + ADP + L-glutamate + phosphate <=> UTP (3-) + H2O + ATP + L-glutamine zwitterion | intracellular | 6.3.4.2 | CTR_1771 or MetaCyc_GJU4_192_MONOMER | -
MNXR55756_i: UTP phosphohydrolase | H(+) + H(+) + UDP + phosphate <=> UTP (3-) + H2O | intracellular | 3.1.3.31, 3.1.3.8, 3.6.1.15, 3.6.1.28, 3.6.1.3, 3.6.1.39, 3.6.1.5, 3.6.1.6, 3.6.1.9, 3.6.3.44, 3.6.4.1, 3.6.4.12, 3.6.4.13, 3.6.4.2, 3.6.4.8, 3.6.4.9 | - | -
MNXR55754_i: UDP phosphohydrolase | UDP + H2O <=> H(+) + UMP(2-) + phosphate | intracellular | 3.1.3.31, 3.6.1.15, 3.6.1.22, 3.6.1.42, 3.6.1.5, 3.6.1.6, 3.6.1.9, 3.6.4.9 | - | -
MNXR55763_i: ATP:dUDP phosphotransferase | H(+) + ATP + dUDP <=> dUTP(3-) + ADP | intracellular | 2.7.4.6 | CTR_5031 or MetaCyc_GJU4_531_MONOMER | -
MNXR3877_i: Cytidine-5'-monophosphate phosphohydrolase | H2O + CMP <=> cytidine + phosphate | intracellular | 3.1.3.1, 3.1.3.2, 3.1.3.5 | CTR_2121 | -
MNXR1376_i: ATP:cytidine 5'-phosphotransferase | H(+) + CMP + ADP <=> ATP + cytidine | intracellular | 2.7.1.-, 2.7.1.48, 2.7.1.76 | - | -
MNXR55892_i: 2'-Deoxyuridine 5'-diphosphate:oxidized-thioredoxin 2'-oxidoreductase | thioredoxin + UDP <=> thioredoxin disulfide + H2O + dUDP | intracellular | 1.17.4.1 | CTR_8341 or CTR_8351 or MetaCyc_GJU4_880_MONOMER or MetaCyc_GJU4_881_MONOMER | -
MNXR5117_i: NADPH:oxidized-thioredoxin oxidoreductase | H(+) + thioredoxin disulfide + NADPH <=> thioredoxin + NADP(+) | intracellular | 1.6.4.5, 1.8.1.9 | CTR_0981 or MetaCyc_GJU4_103_MONOMER | -
MNXR55890_i: 2'-Deoxycytidine diphosphate:oxidized-thioredoxin 2'-oxidoreductase | thioredoxin + CDP <=> thioredoxin disulfide + H2O + dCDP | intracellular | 1.17.4.1 | CTR_8341 or CTR_8351 or MetaCyc_GJU4_880_MONOMER or MetaCyc_GJU4_881_MONOMER | -
MNXR55188_i: ATP:dCMP phosphotransferase | dCDP + ADP <=> dCMP(2-) + ATP | intracellular | 2.7.4.14, 2.7.4.25, 2.7.4.- | CTR_4541 or MetaCyc_GJU4_479_MONOMER | -
MNXR3876_i: 2'-Deoxycytidine 5'-monophosphate phosphohydrolase | H2O + dCMP(2-) <=> 2'-deoxycytidine + phosphate | intracellular | 3.1.3.-, 3.1.3.5 | CTR_2121 | -
MNXR55753_i: dCDP nucleotidohydrolase | H2O + dCDP <=> H(+) + dCMP(2-) + phosphate | intracellular | 3.6.1.12, 3.6.1.15, 3.6.1.19, 3.6.1.6, 3.6.1.9 | CTR_4541 | -
MNXR55760_i: ATP:CDP phosphotransferase | H(+) + CDP + ATP <=> CTP(3-) + ADP | intracellular | 2.7.4.3, 2.7.4.6 | CTR_5031 or MetaCyc_GJU4_531_MONOMER | -
MNXR55788_i: CTP phosphohydrolase | H2O + CTP(3-) <=> H(+) + CDP + phosphate | intracellular | 3.1.3.2, 3.1.3.8, 3.1.4.16, 3.1.4.37, 3.6.1.15, 3.6.1.28, 3.6.1.3, 3.6.1.5, 3.6.1.6, 3.6.1.9, 3.6.3.44, 3.6.4.1, 3.6.4.12, 3.6.4.13, 3.6.4.2, 3.6.4.8, 3.6.4.9 | - | -
MNXR55182_i: ATP:CMP phosphotransferase | CDP + ADP <=> ATP + CMP | intracellular | 2.7.4.14, 2.7.4.25, 2.7.4.3 | CTR_4541 or MetaCyc_GJU4_479_MONOMER | -
MNXR59079_i: CDP phosphohydrolase | H2O + CDP <=> H(+) + CMP + phosphate | intracellular | 3.1.3.2, 3.1.3.31, 3.1.4.16, 3.1.4.37, 3.6.1.15, 3.6.1.5, 3.6.1.6, 3.6.1.9, 3.6.4.9 | - | -

Genes: CTR_8341, CTR_8351, MetaCyc_GJU4_880_MONOMER, MetaCyc_GJU4_881_MONOMER, CTR_6831, CTR_4541, MetaCyc_GJU4_479_MONOMER, MetaCyc_GJU4_717_MONOMER, CTR_8491, CTR_3091, CTR_3101, CTR_5101, CTR_5031, MetaCyc_GJU4_531_MONOMER, CTR_0381, CTR_1771, MetaCyc_GJU4_192_MONOMER, CTR_2121, CTR_0981, MetaCyc_GJU4_103_MONOMER, MetaCyc_GJU4_41_MONOMER, CTR_0461, CTR_0741, CTR_1811, CTR_2561, CTR_3311, CTR_4951, CTR_5391, CTR_5481, CTR_2871, CTR_6091, MetaCyc_GJU4_306_MONOMER, CTR_1821, MetaCyc_GJU4_197_MONOMER, MetaCyc_GJU4_899_MONOMER, MetaCyc_GJU4_645_MONOMER